One subsystem of Generated by homology with MetaCyc database (JunGeng/Microbiota-D3), a genome-scale metabolic model of Streptococcus parasanguinis ATCC 15912: 3 reactions and 3 genes.

1. tRNA-guanine transglycosylase, EC 2.4.2.29
   preQ1 + 16S rRNA guanine => guanine + a 7-aminomethyl-7-deazaguanine at position 34 of a tRNA containing GUN anticodon  (system)
   Genes: tgt [WP_003010858.1]

2. tRNA preQ134 S-adenosylmethionine ribosyltransferase-isomerase, EC 2.4.99.17
   S-Adenosyl-L-methionine + a 7-aminomethyl-7-deazaguanine at position 34 of a tRNA containing GUN anticodon => adenine + L-methionine + H+ + a tRNA epoxyqueuosine  (system)
   Genes: queA [WP_013903301.1]

3. epoxyqueuosine reductase, EC 1.17.99.6
   A(H2) + a tRNA epoxyqueuosine => an oxidized electron carrier + H2O + a queuosine34 in tRNA  (system)
   Genes: queG [WP_041818358.1]

Genes: queG, tgt, queA

Subsystem: queuosine biosynthesis